# Nucleotide metabolism - Candidatus Ponderosibacter sp. Uisw_141_02
KEGG pathway pond01232
Organism: Candidatus Ponderosibacter sp. Uisw_141_02 (Prokaryotes > Bacteria > Alphaproteobacteria > Ponderosibacter)
Projected from a reference pathway through KEGG orthologs, so not all of it need apply to this organism.
Only part of this genome's gene assignments is listed here.
Class: Pathway map

Adenine ribonucleotide biosynthesis, IMP => ADP,ATP (module M00049, complete in this genome)
(1) IMP => N6-(1,2-Dicarboxyethyl)-AMP. Reaction R01135.
(2) N6-(1,2-Dicarboxyethyl)-AMP => AMP. N6-(1,2-Dicarboxyethyl)-AMP <=> Fumarate + AMP (R01083, EC 4.3.2.2). Catalysed by adenylosuccinate lyase: purB (ABXT40_06885).
(3) AMP <=> ADP. ATP + AMP <=> 2 ADP (R00127, EC 2.7.4.3). Catalysed by adenylate kinase: ABXT40_03460.
(4) ADP <=> ATP. ATP + NDP <=> ADP + Nucleoside triphosphate (R00331, EC 2.7.4.6). Catalysed by nucleoside-diphosphate kinase: ndk (ABXT40_06645).

Guanine ribonucleotide biosynthesis, IMP => GDP,GTP (module M00050, partly present)
(1) IMP => Xanthosine 5'-phosphate. Reaction R01130.
(2) Xanthosine 5'-phosphate => GMP. ATP + Xanthosine 5'-phosphate + Ammonia <=> AMP + Diphosphate + GMP (R01230, EC 6.3.5.2). Catalysed by GMP synthase (glutamine-hydrolysing): guaA (ABXT40_03850). Alternatively: ATP + Xanthosine 5'-phosphate + L-Glutamine + H2O <=> AMP + Diphosphate + GMP + L-Glutamate (R01231, EC 6.3.5.2). Catalysed by GMP synthase (glutamine-hydrolysing): guaA.
(3) GMP <=> GDP. ATP + GMP <=> ADP + GDP (R00332, EC 2.7.4.8). Catalysed by guanylate kinase: gmk (ABXT40_06685).
(4) GDP <=> GTP. ATP + GDP <=> ADP + GTP (R00330, EC 2.7.4.6). Catalysed by nucleoside-diphosphate kinase: ndk.

Deoxyribonucleotide biosynthesis, ADP/GDP/CDP/UDP => dATP/dGTP/dCTP/dUTP (module M00053, partly present)
(1) ADP => dADP. Reaction R02017.
(2) dADP <=> dATP. ATP + dADP <=> ADP + dATP (R01137, EC 2.7.4.6). Catalysed by nucleoside-diphosphate kinase: ndk.
(3) New starting compound: GDP => dGDP. Reaction R02019.
(4) dGDP <=> dGTP. ATP + dGDP <=> ADP + dGTP (R01857, EC 2.7.4.6). Catalysed by nucleoside-diphosphate kinase: ndk.
(5) New starting compound: CDP => dCDP. Reaction R02024.
(6) dCDP <=> dCTP. ATP + dCDP <=> ADP + dCTP (R02326, EC 2.7.4.6). Catalysed by nucleoside-diphosphate kinase: ndk.
(7) New starting compound: UDP <=> dUDP. Reaction R02018.
(8) dUDP <=> dUTP. ATP + dUDP <=> ADP + dUTP (R02331, EC 2.7.4.6). Catalysed by nucleoside-diphosphate kinase: ndk.

Pyrimidine deoxyribonucleotide biosynthesis, UDP => dTTP (module M00938, partly present)
(1) UDP <=> dUDP. Reaction R02018.
(2) dUDP <=> dUTP. Reaction R02331 (ndk), as in step 8 of module M00053.
(3) dUTP => dUMP. dUTP + H2O <=> dUMP + Diphosphate (R02100, EC 3.6.1.23). Catalysed by dUTP diphosphatase: dut (ABXT40_11750).
(4) dUMP => dTMP. Reaction R02101 or R06613.
(5) dTMP => dTDP. ATP + dTMP <=> ADP + dTDP (R02094, EC 2.7.4.9). Catalysed by dTMP kinase: tmk (ABXT40_05400).
(6) dTDP <=> dTTP. ATP + dTDP <=> ADP + dTTP (R02093, EC 2.7.4.6). Catalysed by nucleoside-diphosphate kinase: ndk.

Pyrimidine ribonucleotide biosynthesis, UMP => UDP/UTP,CDP/CTP (module M00052, partly present)
(1) UMP <=> UDP. ATP + UMP <=> ADP + UDP (R00158, EC 2.7.4.22). Catalysed by uridylate kinase: pyrH (ABXT40_05995).
(2) UDP <=> UTP. ATP + UDP <=> ADP + UTP (R00156, EC 2.7.4.6). Catalysed by nucleoside-diphosphate kinase: ndk.
(3) UTP => CTP. Reaction R00571 or R00573.
(4) CTP <=> CDP. ATP + CDP <=> ADP + CTP (R00570, EC 2.7.4.6). Catalysed by nucleoside-diphosphate kinase: ndk.

Further reactions
* IMP => Inosine. IMP + H2O <=> Inosine + Orthophosphate (R01126, EC 3.1.3.5). Catalysed by 5'/3'-nucleotidase: surE (ABXT40_05505).
* AMP => Adenosine. AMP + H2O <=> Adenosine + Orthophosphate (R00183, EC 3.1.3.5). Catalysed by 5'/3'-nucleotidase: surE.
* GMP => Guanosine. GMP + H2O <=> Guanosine + Orthophosphate (R01227, EC 3.1.3.5). Catalysed by 5'/3'-nucleotidase: surE.
* Hypoxanthine => IMP. IMP + Diphosphate <=> Hypoxanthine + 5-Phospho-alpha-D-ribose 1-diphosphate (R01132, EC 2.4.2.8). Catalysed by hypoxanthine phosphoribosyltransferase: hpt (ABXT40_00670).
* dGMP => Deoxyguanosine. dGMP + H2O <=> Deoxyguanosine + Orthophosphate (R01968, EC 3.1.3.5). Catalysed by 5'/3'-nucleotidase: surE.
* Guanine => GMP. GMP + Diphosphate <=> Guanine + 5-Phospho-alpha-D-ribose 1-diphosphate (R01229, EC 2.4.2.22, 2.4.2.8). Catalysed by hypoxanthine phosphoribosyltransferase: hpt; xanthine phosphoribosyltransferase: gpt (ABXT40_00380).
* dGMP <=> dGDP. ATP + dGMP <=> ADP + dGDP (R02090, EC 2.7.4.8). Catalysed by guanylate kinase: gmk.
* Uracil => UMP. UMP + Diphosphate <=> Uracil + 5-Phospho-alpha-D-ribose 1-diphosphate (R00966, EC 2.4.2.9). Catalysed by uracil phosphoribosyltransferase: upp (ABXT40_01360).
* UMP => Uridine. UMP + H2O <=> Uridine + Orthophosphate (R00963, EC 3.1.3.5). Catalysed by 5'/3'-nucleotidase: surE.
* CMP => Cytidine. CMP + H2O <=> Cytidine + Orthophosphate (R00511, EC 3.1.3.5). Catalysed by 5'/3'-nucleotidase: surE.
* CMP <=> CDP. ATP + CMP <=> ADP + CDP (R00512, EC 2.7.4.25). Catalysed by CMP/dCMP kinase: cmk (ABXT40_09195).
* dUMP => dUDP. ATP + dUMP <=> ADP + dUDP (R02098, EC 2.7.4.9). Catalysed by dTMP kinase: tmk.
* dUMP => Deoxyuridine. dUMP + H2O <=> Deoxyuridine + Orthophosphate (R02102, EC 3.1.3.5). Catalysed by 5'/3'-nucleotidase: surE.
* dCMP => Deoxycytidine. dCMP + H2O <=> Deoxycytidine + Orthophosphate (R01664, EC 3.1.3.5). Catalysed by 5'/3'-nucleotidase: surE.
* dCMP <=> dCDP. ATP + dCMP <=> ADP + dCDP (R01665, EC 2.7.4.25). Catalysed by CMP/dCMP kinase: cmk.
* dTMP => Thymidine. dTMP + H2O <=> Thymidine + Orthophosphate (R01569, EC 3.1.3.5). Catalysed by 5'/3'-nucleotidase: surE.
* dTTP => dTMP. dTTP + H2O <=> dTMP + Diphosphate (R11323, EC 3.6.1.9). Catalysed by nucleoside triphosphate diphosphatase: mazG (ABXT40_05110).
* Xanthine => Xanthosine 5'-phosphate. Xanthosine 5'-phosphate + Diphosphate <=> Xanthine + 5-Phospho-alpha-D-ribose 1-diphosphate (R02142, EC 2.4.2.22, 2.4.2.8). Catalysed by hypoxanthine phosphoribosyltransferase: hpt; xanthine phosphoribosyltransferase: gpt.
* Xanthosine 5'-phosphate => Xanthosine. Xanthosine 5'-phosphate + H2O <=> Xanthosine + Orthophosphate (R02719, EC 3.1.3.5). Catalysed by 5'/3'-nucleotidase: surE.
* ATP => AMP. ATP + H2O <=> AMP + Diphosphate (R00087, EC 3.6.1.9). Catalysed by nucleoside triphosphate diphosphatase: mazG.
* GTP => GMP. GTP + H2O <=> GMP + Diphosphate (R00426, EC 3.6.1.9). Catalysed by nucleoside triphosphate diphosphatase: mazG.
* UTP => UMP. UTP + H2O <=> UMP + Diphosphate (R00662, EC 3.6.1.9). Catalysed by nucleoside triphosphate diphosphatase: mazG.
* CTP => CMP. CTP + H2O <=> CMP + Diphosphate (R00515, EC 3.6.1.9). Catalysed by nucleoside triphosphate diphosphatase: mazG.
* XTP => Xanthosine 5'-phosphate. XTP + H2O <=> Xanthosine 5'-phosphate + Diphosphate (R02720, EC 3.6.1.66). Catalysed by XTP/dITP diphosphohydrolase: rdgB (ABXT40_11525).
* dIDP <=> dITP. ATP + dIDP <=> ADP + dITP (R03530, EC 2.7.4.6). Catalysed by nucleoside-diphosphate kinase: ndk.
* dITP => 2'-Deoxyinosine 5'-phosphate. dITP + H2O <=> 2'-Deoxyinosine 5'-phosphate + Diphosphate (R03531, EC 3.6.1.66). Catalysed by XTP/dITP diphosphohydrolase: rdgB.
* 2'-Deoxyinosine 5'-phosphate => Deoxyinosine. 2'-Deoxyinosine 5'-phosphate + H2O <=> Deoxyinosine + Orthophosphate (R12958, EC 3.1.3.5). Catalysed by 5'/3'-nucleotidase: surE.
* IDP <=> ITP. ATP + IDP <=> ADP + ITP (R00722, EC 2.7.4.6). Catalysed by nucleoside-diphosphate kinase: ndk.
* dAMP <=> dADP. ATP + dAMP <=> ADP + dADP (R01547, EC 2.7.4.3). Catalysed by adenylate kinase: ABXT40_03460.
* dAMP => Deoxyadenosine. dAMP + H2O <=> Deoxyadenosine + Orthophosphate (R02088, EC 3.1.3.5). Catalysed by 5'/3'-nucleotidase: surE.

Modules complete in this genome
* Adenine ribonucleotide biosynthesis, IMP => ADP,ATP (M00049)
